One subsystem of Nostoc-punctiforme (paromita98/RECONSTRUCTION-OF-GENOME-SCALE-METABOLIC-MODEL), a genome-scale metabolic model of Nostoc punctiforme: 42 reactions and 9 genes.

1. 2,5-dioxopentanoate:NADP+ 5-oxidoreductase, EC 1.2.1.26
   H2O + NADP + 2,5-Dioxopentanoate <-> 2 H+ + 2-Oxoglutarate + NADPH  (cytosol)
   Genes: NC_010628_1_1438451_1439875 or NC_010628_1_5750450_5749086 or NC_010628_1_6551287_6552795 or NC_010628_1_981508_982773

2. Acetaldehyde:NAD+ oxidoreductase, EC 1.2.1.3, 1.1.1.70
   H2O + NAD + Acetaldehyde -> 2 H+ + NADH + Acetate  (cytosol)
   Genes: NC_010628_1_1438406_1439881 or NC_010628_1_6551287_6552795 or NC_010628_1_981508_982773

3. 3-aminopropanal:NAD+ oxidoreductase, EC 1.2.1.3, 1.1.1.70
   2 H+ + NADH + beta-Alanine <-> H2O + NAD + 3-Aminopropanal  (cytosol)
   Genes: NC_010628_1_1438406_1439881 or NC_010628_1_6551287_6552795 or NC_010628_1_981508_982773

4. D-Glyceraldehyde:NAD+ oxidoreductase, EC 1.2.1.3, 1.1.1.70
   H2O + NAD + D-Glyceraldehyde -> 2 H+ + NADH + Glycerate  (cytosol)
   Genes: NC_010628_1_1438439_1439884 or NC_010628_1_6551287_6552795 or NC_010628_1_981508_982773

5. 4-Aminobutyraldehyde:NAD+ oxidoreductase, EC 1.2.1.3, 1.1.1.70
   H2O + NADP + 4-Aminobutanal -> 2 H+ + NADPH + GABA  (cytosol)
   Genes: NC_010628_1_1438439_1439884 or NC_010628_1_6551287_6552795 or NC_010628_1_981508_982773

6. Tryptamine:oxygen oxidoreductase(deaminating)(flavin-containing), EC 1.4.3.22
   H2O + O2 + Tryptamine -> H2O2 + NH3 + Indoleacetaldehyde  (cytosol)
   Genes: NC_010628_1_6115569_6113656

7. Indole-3-acetaldehyde:NAD+ oxidoreductase, EC 1.2.1.3, 1.1.1.70
   H2O + NAD + Indoleacetaldehyde <-> 2 H+ + NADH + Indoleacetate  (cytosol)
   Genes: NC_010628_1_1438439_1439884 or NC_010628_1_6551287_6552795 or NC_010628_1_981508_982773

8. Tyramine:oxygen oxidoreductase(deaminating)(flavin-containing), EC 1.4.3.21, 1.4.3.4, 1.4.3.9
   H2O + O2 + Tyramine -> H2O2 + NH3 + 4-Hydroxyphenylacetaldehyde  (cytosol)
   Genes: NC_010628_1_6115569_6113656

9. 4-Hydroxyphenylacetaldehyde:NAD+ oxidoreductase, EC 1.2.1.53
   H2O + NAD + 4-Hydroxyphenylacetaldehyde <-> 2 H+ + NADH + 4-Hydroxyphenylacetate  (cytosol)
   Genes: NC_010628_1_1438391_1439881 or NC_010628_1_5750450_5749086

10. Aminoacetone:oxygen oxidoreductase(deaminating)(flavin-containing), EC 1.4.3.21, 1.4.3.4, 1.4.3.9
   H2O + O2 + Aminoacetone -> H2O2 + NH3 + 2-Oxopropanal  (cytosol)
   Genes: NC_010628_1_6115569_6113656

11. 4-[(1R)-2-Amino-1-hydroxyethyl]-1,2-benzenediol:oxygen oxidoreductase(deaminating)(flavin-containing), EC 1.4.3.21, 1.4.3.4, 1.4.3.9
   H2O + O2 + Arterenol -> H2O2 + NH3 + 3,4-Dihydroxymandelaldehyde  (cytosol)
   Genes: NC_010628_1_6115569_6113656

12. 3,4-Dihydroxymandelaldehyde:NAD+ oxidoreductase, EC 1.2.1.3, 1.1.1.70
   H2O + NAD + 3,4-Dihydroxymandelaldehyde <-> 2 H+ + NADH + Dihydroxymandelic acid  (cytosol)
   Genes: NC_010628_1_1438406_1439881 or NC_010628_1_6551287_6552795 or NC_010628_1_981508_982773

13. 4-aminobutanal:NAD+ 1-oxidoreductase, EC 1.2.1.3, 1.1.1.70
   H2O + NAD + 4-Aminobutanal -> 2 H+ + NADH + GABA  (cytosol)
   Genes: NC_010628_1_1438439_1439884 or NC_010628_1_6551287_6552795 or NC_010628_1_981508_982773

14. Phenethylamine:oxygen oxidoreductase (deaminating), EC 1.4.3.21, 1.4.3.4, 1.4.3.9
   H2O + O2 + Phenethylamine -> H2O2 + NH3 + alpha-Tolualdehyde  (cytosol)
   Genes: NC_010628_1_6115569_6113656

15. 5-Hydroxytryptamine:oxygen oxidoreductase(deaminating)(flavin-containing), EC 1.4.3.21, 1.4.3.4, 1.4.3.9
   H2O + O2 + Serotonin -> H2O2 + NH3 + 5-Hydroxyindoleacetaldehyde  (cytosol)
   Genes: NC_010628_1_6115569_6113656

16. 5-Hydroxyindoleacetaldehyde:NAD+ oxidoreductase, EC 1.2.1.3, 1.1.1.70
   H2O + NAD + 5-Hydroxyindoleacetaldehyde <-> 2 H+ + NADH + 5-Hydroxyindoleacetate  (cytosol)
   Genes: NC_010628_1_1438439_1439884 or NC_010628_1_6551287_6552795 or NC_010628_1_981508_982773

17. 4-[(1R)-1-Hydroxy-2-(methylamino)ethyl]-1,2-benzenediol:oxygen oxidoreductase(deaminating)(flavin-containing), EC 1.4.3.21, 1.4.3.4, 1.4.3.9
   H2O + O2 + L-Adrenaline -> H2O2 + 3,4-Dihydroxymandelaldehyde + Methanamine  (cytosol)
   Genes: NC_010628_1_6115569_6113656

18. 2-Propyn-1-al:NAD+ oxidoreductase, EC 1.2.1.3, 1.1.1.70
   H2O + NAD + 2-Propyn-1-al <-> 2 H+ + NADH + Propynoate  (cytosol)
   Genes: NC_010628_1_1438439_1439884 or NC_010628_1_6551287_6552795 or NC_010628_1_981508_982773

19. D-Glucuronolactone:NAD+ oxidoreductase, EC 1.2.1.3, 1.1.1.70
   2 H2O + NAD + Glucurone -> 3 H+ + NADH + D-Glucarate  (cytosol)
   Genes: NC_010628_1_1438439_1439884 or NC_010628_1_6551287_6552795 or NC_010628_1_981508_982773

20. 4-Trimethylammoniobutanal:NAD+ 1-oxidoreductase, EC 1.2.1.3, 1.1.1.70
   H2O + NAD + 4-Trimethylammoniobutanal <-> 2 H+ + NADH + gamma-butyrobetaine  (cytosol)
   Genes: NC_010628_1_1438448_1439881 or NC_010628_1_5750450_5749086 or NC_010628_1_6551287_6552795 or NC_010628_1_981508_982773

21. (S)-Methylmalonate semialdehyde:NAD+ oxidoreductase, EC 1.2.1.3, 1.1.1.70
   H2O + NAD + 3-Oxo-2-methylpropanoate <-> 2 H+ + NADH + Methylmalonate  (cytosol)
   Genes: NC_010628_1_1438439_1439884 or NC_010628_1_6551287_6552795 or NC_010628_1_981508_982773

22. N-Acetylputrescine:oxygen oxidoreductase(deaminating)(flavin-containing), EC 1.4.3.21, 1.4.3.4, 1.4.3.9
   H2O + O2 + N-Acetylputrescine -> H2O2 + NH3 + N4-Acetylaminobutanal  (cytosol)
   Genes: NC_010628_1_6115569_6113656

23. N4-Acetylaminobutanal:NAD+ oxidoreductase, EC 1.2.1.3, 1.1.1.70
   H2O + NAD + N4-Acetylaminobutanal <-> 2 H+ + NADH + 4-Acetamidobutanoate  (cytosol)
   Genes: NC_010628_1_1438439_1439884 or NC_010628_1_6551287_6552795 or NC_010628_1_981508_982773

24. Imidazole acetaldehyde:NAD+ oxidoreductase, EC 1.2.1.3, 1.1.1.70
   H2O + NAD + Imidazole acetaldehyde <-> 2 H+ + NADH + 4-Imidazoleacetate  (cytosol)
   Genes: NC_010628_1_1438439_1439884 or NC_010628_1_6551287_6552795 or NC_010628_1_981508_982773

25. 4-(2-Aminoethyl)-1,2-benzenediol:oxygen oxidoreductase(deaminating)(flavin-containing), EC 1.4.3.21, 1.4.3.4, 1.4.3.9
   H2O + O2 + Dopamine -> H2O2 + NH3 + Protocatechuatealdehyde  (cytosol)
   Genes: NC_010628_1_6115569_6113656

26. 3,4-Dihydroxyphenylacetaldehyde:NAD+ oxidoreductase, EC 1.2.1.3, 1.1.1.70
   H2O + NAD + Protocatechuatealdehyde <-> 2 H+ + NADH + Homoprotocatechuate  (cytosol)
   Genes: NC_010628_1_1438448_1439881 or NC_010628_1_6551287_6552795 or NC_010628_1_981508_982773

27. 3alpha,7alpha-Dihydroxy-5beta-cholestan-26-al:NAD+ oxidoreductase, EC 1.2.1.3, 1.1.1.70
   H2O + NAD + 3alpha,7alpha-Dihydroxy-5beta-cholestan-26-al <-> 2 H+ + NADH + 3alpha,7alpha-Dihydroxy-5beta-cholestanate  (cytosol)
   Genes: NC_010628_1_1438439_1439884 or NC_010628_1_6551287_6552795 or NC_010628_1_981508_982773

28. N-Methylhistamine:oxygen oxidoreductase (deaminating) (copper-containing), EC 1.4.3.21, 1.4.3.4, 1.4.3.9
   H2O + O2 + 3-Methylhistamine -> H2O2 + NH3 + Methylimidazoleacetaldehyde  (cytosol)
   Genes: NC_010628_1_6115569_6113656

29. 3-Methoxytyramine:oxygen oxidoreductase (deaminating) (copper-containing), EC 1.4.3.21, 1.4.3.4, 1.4.3.9
   H2O + O2 + 3-Methoxytyramine -> H2O2 + NH3 + 3-Methoxy-4-hydroxyphenylacetaldehyde  (cytosol)
   Genes: NC_010628_1_6115569_6113656

30. L-Normetanephrine:oxygen oxidoreductase (deaminating) (copper-containing), EC 1.4.3.21, 1.4.3.4, 1.4.3.9
   H2O + O2 + L-Normetanephrine -> H2O2 + NH3 + 3-Methoxy-4-hydroxyphenylglycolaldehyde  (cytosol)
   Genes: NC_010628_1_6115569_6113656

31. 3-Methoxy-4-hydroxyphenylglycolaldehyde:NAD+ oxidoreductase, EC 1.2.1.3, 1.1.1.70
   H2O + NAD + 3-Methoxy-4-hydroxyphenylglycolaldehyde <-> 2 H+ + NADH + Vanillylmandelic acid  (cytosol)
   Genes: NC_010628_1_1438406_1439881 or NC_010628_1_6551287_6552795 or NC_010628_1_981508_982773

32. L-Metanephrine:oxygen oxidoreductase (deaminating) (flavin-containing), EC 1.4.3.21, 1.4.3.4, 1.4.3.9
   H2O + O2 + L-Metanephrine -> H2O2 + Methanamine + 3-Methoxy-4-hydroxyphenylglycolaldehyde  (cytosol)
   Genes: NC_010628_1_6115569_6113656

33. 3-Hydroxykynurenamine:oxygen oxidoreductase(deaminating)(flavin-containing), EC 1.4.3.21, 1.4.3.4, 1.4.3.9
   O2 + 3-Hydroxykynurenamine -> H2O2 + NH3 + Quinoline-4,8-diol  (cytosol)
   Genes: NC_010628_1_6115569_6113656

34. 5-Hydroxykynurenamine:oxygen oxidoreductase(deaminating)(flavin-containing), EC 1.4.3.21, 1.4.3.4, 1.4.3.9
   O2 + 5-Hydroxykynurenamine -> H2O2 + NH3 + Quinoline-4,6-diol  (cytosol)
   Genes: NC_010628_1_6115569_6113656

35. Chloroacetaldehyde:NAD+ oxidoreductase, EC 1.2.1.3, 1.1.1.70
   H2O + NAD + 2-Chloroethanal <-> 2 H+ + NADH + Chloroacetic acid  (cytosol)
   Genes: NC_010628_1_1438439_1439884 or NC_010628_1_6551287_6552795 or NC_010628_1_981508_982773

36. Aldehyde:NAD+ oxidoreductase, EC 1.2.1.3, 1.1.1.70
   H2O + NAD + Perillaldehyde <-> 2 H+ + NADH + Perillic acid  (cytosol)
   Genes: NC_010628_1_1438439_1439884 or NC_010628_1_6551287_6552795 or NC_010628_1_981508_982773

37. 1-octanal dehydrogenase (NAD+), EC 1.2.1.3, 1.1.1.70
   H2O + NAD + octanal <-> 2 H+ + NADH + octanoate  (cytosol)
   Genes: NC_010628_1_1438439_1439884 or NC_010628_1_6551287_6552795 or NC_010628_1_981508_982773

38. fatty aldehyde dehydrogenase, EC 1.2.1.3, 1.1.1.70
   H2O + NAD + 1-Octanal <-> 2 H+ + NADH + octanoate  (cytosol)
   Genes: NC_010628_1_1438439_1439884 or NC_010628_1_6551287_6552795 or NC_010628_1_981508_982773

39. didemethylcitalopram:oxygen oxidoreductase(deaminating)(flavin-containing), EC 1.4.3.21, 1.4.3.4, 1.4.3.9
   H2O + O2 + Didemethylcitalopram -> H2O2 + NH3 + Citalopram aldehyde  (cytosol)
   Genes: NC_010628_1_6115569_6113656

40. Citalopram:oxygen oxidoreductase(deaminating)(flavin-containing), EC 1.4.3.21, 1.4.3.4, 1.4.3.9
   H2O + O2 + Citalopram -> H2O2 + Citalopram aldehyde + (CH3)2NH  (cytosol)
   Genes: NC_010628_1_6115569_6113656

41. Demethylcitalopram:oxygen oxidoreductase(deaminating)(flavin-containing), EC 1.4.3.21, 1.4.3.4, 1.4.3.9
   H2O + O2 + Demethylcitalopram -> H2O2 + Methanamine + Citalopram aldehyde  (cytosol)
   Genes: NC_010628_1_6115569_6113656

42. 3-Butyn-1-al:NAD+ oxidoreductase, EC 1.2.1.3, 1.1.1.70
   H2O + NAD + 3-Butyn-1-al <-> 2 H+ + NADH + 3-Butynoate  (cytosol)
   Genes: NC_010628_1_1438439_1439884 or NC_010628_1_6551287_6552795 or NC_010628_1_981508_982773

Subsystem: aromatic biogenic amine degradation (bacteria)